Path2Models BMID000000141413: Amino sugar and nucleotide sugar metabolism
Organism: Francisella tularensis subsp. tularensis TI0902
29 reactions and 24 genes.
The model assigns no subsystems; reactions are grouped by the KEGG pathway of their KEGG reaction, so a group may be only a fragment of its pathway. Arrows are two-way because the pipeline did not curate directions.

- UDP-D-glucose(2-) <=> UDP-alpha-D-galactose in the intracellular. UDP-glucose 4-epimerase (EC 5.1.3.2), encoded by FTV_0747 or FTV_1396.
- alpha-D-galactose 1-phosphate(2-) + UDP-D-glucose(2-) <=> alpha-D-glucose 1-phosphate(2-) + UDP-alpha-D-galactose in the intracellular. UDP-glucose:alpha-D-galactose-1-phosphate uridylyltransferase (EC 2.7.7.12), encoded by FTV_1408.
- alpha-D-glucose 6-phosphate(2-) <=> alpha-D-glucose 1-phosphate(2-) in the intracellular. alpha-D-Glucose 1-phosphate 1,6-phosphomutase (EC 5.4.2.10, 5.4.2.2, 5.4.2.5, 5.4.2.6, 5.4.2.8), encoded by FTV_0384.
- H(+) + diphosphate(3-) + UDP-D-glucose(2-) <=> H(+) + UTP (3-) + alpha-D-glucose 1-phosphate(2-) in the intracellular. UTP:alpha-D-glucose-1-phosphate uridylyltransferase (EC 2.7.7.9), encoded by FTV_0715.
- H(+) + diphosphate(3-) + UDP-N-acetyl-alpha-D-glucosamine(2-) <=> H(+) + UTP (3-) + N-acetyl-alpha-D-glucosamine 1-phosphate(2-) in the intracellular. UTP:N-acetyl-alpha-D-glucosamine-1-phosphate uridylyltransferase (EC 2.7.7.23), encoded by FTV_0358.
- H(+) + CoA + N-acetyl-alpha-D-glucosamine 1-phosphate(2-) <=> acetyl-CoA(4-) + alpha-D-glucosamine 1-phosphate(1-) in the intracellular. Acetyl-CoA:D-glucosamine-1-phosphate N-acetyltransferase (EC 2.3.1.157), encoded by FTV_0358.
- H(+) + CoA + N-acetyl-D-glucosamine 6-phosphate <=> acetyl-CoA(4-) + 2-ammonio-2-deoxy-D-glucopyranose 6-phosphate(1-) in the intracellular. acetyl-CoA:D-glucosamine-6-phosphate N-acetyltransferase (EC 2.3.1.4), encoded by FTV_1117.
- L-glutamine zwitterion + beta-D-fructofuranose 6-phosphate(2-) <=> 2-ammonio-2-deoxy-D-glucopyranose 6-phosphate(1-) + L-glutamate in the intracellular. L-glutamine:D-fructose-6-phosphate isomerase (deaminating) (EC 2.6.1.16), encoded by FTV_0359 or FTV_0559.
- H2O + N-acetyl-D-glucosamine 6-phosphate <=> acetate + 2-ammonio-2-deoxy-D-glucopyranose 6-phosphate(1-) in the intracellular. N-Acetyl-D-glucosamine-6-phosphate amidohydrolase (EC 3.5.1.25), encoded by FTV_1117.
- alpha-D-glucosamine 1-phosphate(1-) <=> 2-ammonio-2-deoxy-D-glucopyranose 6-phosphate(1-) in the intracellular. D-Glucosamine 1-phosphate 1,6-phosphomutase (EC 5.4.2.10, 5.4.2.2), encoded by FTV_0075.
- H2O + 2-ammonio-2-deoxy-D-glucopyranose 6-phosphate(1-) <=> NH4(+) + beta-D-fructofuranose 6-phosphate(2-) in the intracellular. D-glucosamine-6-phosphate aminohydrolase (ketol isomerizing) (EC 3.5.99.6), encoded by FTV_0359 or FTV_0559.
- beta-D-fructofuranose 6-phosphate(2-) <=> alpha-D-glucose 6-phosphate(2-) in the intracellular. alpha-D-Glucose 6-phosphate ketol-isomerase (EC 5.3.1.9), encoded by FTV_1257.
- H(+) + alpha-D-glucose 6-phosphate(2-) + ADP <=> ATP + alpha-D-glucose in the intracellular. ATP:alpha-D-glucose 6-phosphotransferase (EC 2.7.1.1, 2.7.1.2), encoded by FTV_0886 or FTV_1238.
- an oligophosphate + alpha-D-glucose <=> an oligophosphate + alpha-D-glucose 6-phosphate(2-) in the intracellular. Polyphosphate:D-glucose 6-phosphotransferase (EC 2.7.1.63), encoded by FTV_0886 or FTV_1238.
- H(+) + ADP + beta-D-fructofuranose 6-phosphate(2-) <=> beta-D-fructofuranose + ATP in the intracellular. ATP:D-fructose 6-phosphotransferase (EC 2.7.1.1, 2.7.1.4), encoded by FTV_1273.
- H(+) + diphosphate(3-) + UDP-alpha-D-galactose <=> H(+) + UTP (3-) + alpha-D-galactose 1-phosphate(2-) in the intracellular. UTP:alpha-D-galactose-1-phosphate uridylyltransferase (EC 2.7.7.10), encoded by FTV_1408.
- H(+) + alpha-D-galactose 1-phosphate(2-) + ADP <=> ATP + D-galactopyranose in the intracellular. ATP:D-galactose 1-phosphotransferase (EC 2.7.1.6), encoded by FTV_1409.
- UDP-N-acetyl-alpha-D-glucosamine(2-) <=> UDP-N-acetyl-alpha-D-galactosamine in the intracellular. UDP-N-acetyl-D-glucosamine 4-epimerase (EC 5.1.3.2, 5.1.3.7), encoded by FTV_1393.
- H2O + 2 NAD(+) + UDP-N-acetyl-alpha-D-galactosamine <=> 2 H(+) + H(+) + 2 NADH(2-) + UDP-N-2-acetamido-2-deoxy-alpha-D-glucuronate in the intracellular. R06894 (EC 1.1.1.-), encoded by FTV_1394.
- H(+) + NADH(2-) + UDP-N-acetyl-3-O-(1-carboxylatovinyl)-alpha-D-glucosamine <=> UDP-N-acetyl-alpha-D-muramate + NAD(+) in the intracellular. UDP-N-acetylmuramate:NADP+ oxidoreductase (EC 1.1.1.158), encoded by FTV_1247.
- H(+) + UDP-N-acetyl-3-O-(1-carboxylatovinyl)-alpha-D-glucosamine + NADPH <=> NADP(+) + UDP-N-acetyl-alpha-D-muramate in the intracellular. UDP-N-acetylmuramate:NADP+ oxidoreductase (EC 1.1.1.158), encoded by FTV_1247.
- UDP-N-acetyl-alpha-D-glucosamine(2-) + phosphoenolpyruvate <=> UDP-N-acetyl-3-O-(1-carboxylatovinyl)-alpha-D-glucosamine + phosphate in the intracellular. Phosphoenolpyruvate:UDP-N-acetyl-D-glucosamine 1-carboxyvinyl-transferase (EC 2.5.1.7), encoded by FTV_1248.
- (R)-lactate + N-acetyl-D-glucosamine 6-phosphate <=> N-acetyl-beta-muramate 6-phosphate + H2O in the intracellular. N-acetylmuramate 6-phosphate hydro-lyase (N-acetyl-D-glucosamine 6-phosphate forming) (EC 4.2.1.126), encoded by FTV_1425.
- N,N'-diacetylchitobiose + H2O <=> 2 N-acetyl-D-glucosamine in the intracellular. chitobiose N-acetylglucosaminohydrolase (EC 3.2.1.52), encoded by FTV_0882.
- H2O + chitin <=> N-acetyl-D-glucosamine + chitin in the intracellular. D-Mannitol:NAD+ 2-oxidoreductase (EC 3.2.1.14), encoded by FTV_1684.
- H2O + chitin <=> N-acetyl-D-glucosaminide + chitin in the intracellular. [1,4-(N-Acetyl-beta-D-glucosaminyl)]n glycanohydrolase (EC 3.2.1.14), encoded by FTV_1684.
- alpha-D-mannose 1-phosphate(2-) <=> D-mannopyranose 6-phosphate(2-) in the intracellular. D-mannose 6-phosphate 1,6-phosphomutase (EC 5.4.2.8), encoded by FTV_1382.
- H(+) + GTP + alpha-D-mannose 1-phosphate(2-) <=> diphosphate(3-) + GDP-alpha-D-mannose in the intracellular. GTP:alpha-D-mannose-1-phosphate guanylyltransferase (EC 2.7.7.13), encoded by FTV_1383.
- H(+) + GDP-alpha-D-mannose + phosphate <=> H(+) + GDP(2-) + alpha-D-mannose 1-phosphate(2-) in the intracellular. GDP:D-mannose-1-phosphate guanylyltransferase (EC 2.7.7.22), encoded by FTV_1383.